Valine, leucine and isoleucine degradation in an organism or community that the file does not name
Subsystem of iMF721 4 April 2014 (combogenomics/PhTAC125_metabolic_reconstruction), a genome-scale metabolic model of an organism or community that the file does not name. It holds 22 reactions and 22 genes.
The model file names no subsystems; reactions are grouped by the subsystem or pathway that their identifiers have in BiGG, VMH, KEGG or MetaCyc, so a group may be only a fragment of its pathway.

- 2-Oxoglutarate + L-Isoleucine <=> L-Glutamate + 3MOP in the cytosol. L-Isoleucine:2-oxoglutarate aminotransferase (EC 2.6.1.42), encoded by PSHAa1270.
- 2-Oxoglutarate + L-Leucine <=> L-Glutamate + 4MOP in the cytosol. L-Leucine:2-oxoglutarate aminotransferase (EC 2.6.1.6), encoded by PSHAa1270.
- 2-Oxoglutarate + L-Valine <=> L-Glutamate + 3-Methyl-2-oxobutanoate in the cytosol. L-Valine:2-oxoglutarate aminotransferase (EC 2.6.1.6), encoded by PSHAa1270.
- TPP + H+ + 3-Methyl-2-oxobutanoate => CO2 + 2-Methyl-1-hydroxypropyl-TPP in the cytosol. rxn07430 (EC 1.2.4.4), encoded by PSHAa1632 and PSHAa1631.
- Lipoamide + 2-Methyl-1-hydroxypropyl-TPP <=> TPP + S-(2-Methylpropionyl)-dihydrolipoamide in the cytosol. rxn07431 (EC 1.2.4.4), encoded by PSHAa1632 and PSHAa1631.
- Lipoamide + 2-Methyl-1-hydroxybutyl-TPP <=> TPP + S-(2-Methylbutanoyl)-dihydrolipoamide-E in the cytosol. rxn07435 (EC 1.2.4.4), encoded by PSHAa1632 and PSHAa1631.
- TPP + H+ + 3MOP => CO2 + 2-Methyl-1-hydroxybutyl-TPP in the cytosol. rxn07434 (EC 1.2.4.4), encoded by PSHAa1632 and PSHAa1631.
- TPP + H+ + 4MOP => CO2 + 3-Methyl-1-hydroxybutyl-TPP in the cytosol. rxn07432 (EC 1.2.4.4), encoded by PSHAa1632 and PSHAa1631.
- Lipoamide + 3-Methyl-1-hydroxybutyl-TPP <=> TPP + S-(3-Methylbutanoyl)-dihydrolipoamide-E in the cytosol. rxn07433 (EC 1.2.4.4), encoded by PSHAa1632 and PSHAa1631.
- Dihydrolipoamide + Isovaleryl-CoA <=> CoA + S-(3-Methylbutanoyl)-dihydrolipoamide-E in the cytosol. 3-methylbutanoyl-CoA:enzyme N6-(dihydrolipoyl)lysine (EC 2.3.1.168), encoded by PSHAa1630.
- Dihydrolipoamide + 2-Methylbutyryl-CoA <=> CoA + S-(2-Methylbutanoyl)-dihydrolipoamide-E in the cytosol. (S)-2-methylbutanoyl-CoA:enzyme N6-(dihydrolipoyl)lysine (EC 2.3.1.168), encoded by PSHAa1630.
- Dihydrolipoamide + Isobutyryl-CoA <=> CoA + S-(2-Methylpropionyl)-dihydrolipoamide in the cytosol. 2-methylpropanoyl-CoA:enzyme N6-(dihydrolipoyl)lysine (EC 2.3.1.168), encoded by PSHAa1630.
- H2O + NAD + L-Valine <=> NADH + NH3 + H+ + 3-Methyl-2-oxobutanoate in the cytosol. L-Valine:NAD+ oxidoreductase(deaminating) (EC 1.4.1.9), encoded by PSHAa1167.
- H2O + NAD + L-Leucine <=> NADH + NH3 + H+ + 4MOP in the cytosol. L-leucine:NAD+ oxidoreductase(deaminating) (EC 1.4.1.9), encoded by PSHAa1167.
- H2O + Methacrylyl-CoA <=> (S)-3-Hydroxyisobutyryl-CoA in the cytosol. (S)-3-Hydroxyisobutyryl-CoA hydro-lyase (EC 4.2.1.17), encoded by (PSHAa0717 and PSHAa0903 and PSHAa1458 and PSHAa0905) or (PSHAa0011 and PSHAa0967) or (PSHAa2481).
- H2O + (S)-3-Hydroxyisobutyryl-CoA => CoA + H+ + 3-Hydroxyisobutyrate in the cytosol. (S)-3-Hydroxyisobutyryl-CoA hydrolase (EC 3.1.2.4), encoded by PSHAa1457.
- HMG-CoA <=> H2O + 3-Methylglutaconyl-CoA in the cytosol. (S)-3-Hydroxy-3-methylglutaryl-CoA hydro-lyase (EC 4.2.1.18), encoded by PSHAa1450.
- ATP + H2CO3 + Dimethylacryloyl-CoA <=> ADP + Phosphate + H+ + 3-Methylglutaconyl-CoA in the cytosol. 3-Methylcrotonoyl-CoA:carbon-dioxide ligase (ADP-forming) (EC 6.4.1.4), encoded by PSHAa1449 and PSHAa1451.
- NAD + 2-methyl-3-hydroxy-butyryl-CoA <=> NADH + H+ + 2-Methylacetoacetyl-CoA in the cytosol. (2S,3S)-3-hydroxy-2-methylbutanoyl-CoA:NAD+ oxidoreductase (EC 1.1.1.35), encoded by PSHAa0011 and PSHAa0967 and PSHAa0399 and PSHAa1458.
- Acetyl-CoA + Propionyl-CoA <=> CoA + 2-Methylacetoacetyl-CoA in the cytosol. Propanoyl-CoA:acetyl-CoA C-acyltransferase (EC 2.3.1.16), encoded by (PSHAa0010) or (PSHAa1454) or (PSHAa0908 and PSHAa2128).
- FAD + Isovaleryl-CoA <=> FADH2 + Dimethylacryloyl-CoA in the cytosol. 3-Methylbutanoyl-CoA:(acceptor) 2,3-oxidoreductase (EC 1.3.99.3), encoded by PSHAa1452.
- 2-methyl-3-hydroxy-butyryl-CoA <=> H2O + Tiglyl-CoA in the cytosol. (2S,3S)-3-Hydroxy-2-methylbutanoyl-CoA hydro-liase (EC 4.2.1.17), encoded by (PSHAa0717 and PSHAa0903 and PSHAa1458 and PSHAa0905) or (PSHAa0011 and PSHAa0967) or (PSHAa2481).